One subsystem of 868 (emmaatlls/git_repository_emma), a genome-scale metabolic model of an organism or community that the file does not name: 3 reactions and 4 genes.
The model file names no subsystems; reactions are grouped by the subsystem or pathway that their identifiers have in BiGG, VMH, KEGG or MetaCyc, so a group may be only a fragment of its pathway.

1. Phosphoribosylamine---glycine ligase, EC 6.3.4.13
   ATP + Glycine + 5-Phospho-beta-D-ribosylamine <-> ADP + N1-(5-Phospho-D-ribosyl)glycinamide + H+ + Phosphate  (cytosol)
   Genes: NCJNGA_02363

2. Phosphoribosylformylglycinamidine cyclo-ligase, EC 6.3.3.1
   ATP + 2-(Formamido)-N1-(5-phospho-D-ribosyl)acetamidine -> ADP + 5-amino-1-(5-phospho-D-ribosyl)imidazole + Phosphate + H+  (cytosol)
   Genes: NCJNGA_02342

3. Phosphoribosylaminoimidazole carboxylase  ATP dependent
   5-amino-1-(5-phospho-D-ribosyl)imidazole + ATP + CO2 + H2O -> 5-amino-1-(5-phospho-D-ribosyl)imidazole-4-carboxylate + ADP + 2 H+ + Phosphate  (cytosol)
   Genes: NCJNGA_01406 or (NCJNGA_01406 and NCJNGA_01407)

Subsystem: Purine metabolism (De novo)